Path2Models BMID000000142739: genome-scale metabolic model of Buchnera aphidicola subsp. Acyrthosiphon pisum (strain JF99)
Generated automatically from KEGG and MetaCyc with the SuBliMinaL Toolbox for the Path2Models project (PMID 24180668). The file also holds 639 placeholder transport steps without genes, one for each metabolite, which are not listed.

The model has 523 reactions, 1221 metabolites and 482 genes. Metabolites by compartment: intracellular 595, extracellular 593, biomass 33.
The model assigns no subsystems; reactions are grouped by the KEGG pathway of their KEGG reaction, so a group may be only a fragment of its pathway. Arrows are two-way because the pipeline did not curate directions.

Subsystems (reactions, genes):
- Reactions with no subsystem: 99, 112
- Purine metabolism: 45, 48
- Fatty acid biosynthesis: 41, 6
- Pyrimidine metabolism: 35, 45
- Glycolysis / Gluconeogenesis: 22, 27
- Aminoacyl-tRNA biosynthesis: 22, 46
- One carbon pool by folate: 21, 15
- Phenylalanine, tyrosine and tryptophan biosynthesis: 19, 27
- Pentose phosphate pathway: 17, 24
- Cysteine and methionine metabolism: 17, 19
- Glycine, serine and threonine metabolism: 15, 21
- Valine, leucine and isoleucine biosynthesis: 15, 15
- Pyruvate metabolism: 14, 14
- Lysine biosynthesis: 14, 21
- Methane metabolism: 13, 19
- Arginine and proline metabolism: 13, 20
- Peptidoglycan biosynthesis: 13, 17
- Terpenoid backbone biosynthesis: 13, 15
- Pantothenate and CoA biosynthesis: 12, 18
- Carbon fixation in photosynthetic organisms: 11, 15
- Sulfur metabolism: 11, 17
- Biotin metabolism: 11, 9
- Amino sugar and nucleotide sugar metabolism: 10, 12
- Histidine metabolism: 10, 15
- Riboflavin metabolism: 10, 13
- Porphyrin and chlorophyll metabolism: 10, 9
- Citrate cycle (TCA cycle): 9, 7
- Glutathione metabolism: 9, 11
- Carbon fixation pathways in prokaryotes: 9, 14
- Folate biosynthesis: 9, 4
- Nicotinate and nicotinamide metabolism: 9, 8
- Fructose and mannose metabolism: 8, 8
- Valine, leucine and isoleucine degradation: 7, 8
- Alanine, aspartate and glutamate metabolism: 7, 16
- Biosynthesis of unsaturated fatty acids: 6, 5
- Selenocompound metabolism: 5, 5
- Inositol phosphate metabolism: 4, 3
- Thiamine metabolism: 4, 5
- Lipoic acid metabolism: 4, 2
- Galactose metabolism: 4, 1
- Starch and sucrose metabolism: 3, 3
- Glyoxylate and dicarboxylate metabolism: 3, 3
- Butanoate metabolism: 3, 7
- D-Glutamine and D-glutamate metabolism: 3, 6
- Nitrogen metabolism: 3, 2
- Glucosinolate biosynthesis: 3, 3
- Lysine degradation: 2, 2
- beta-Alanine metabolism: 2, 3
- Lipopolysaccharide biosynthesis: 2, 1
- Taurine and hypotaurine metabolism: 2, 3
- Vitamin B6 metabolism: 2, 2
- Glycerophospholipid metabolism: 2, 2
- Pentose and glucuronate interconversions: 1, 2
- Cyanoamino acid metabolism: 1, 2
- C5-Branched dibasic acid metabolism: 1, 4
- Benzoxazinoid biosynthesis: 1, 1
- Streptomycin biosynthesis: 1, 1
- Fatty acid elongation: 1, 1
- Zeatin biosynthesis: 1, 1
- Biosynthesis of ansamycins: 1, 1

Biomass reaction BIOMASS_REACTION: glycine + L-tyrosine zwitterion + L-aspartate(1-) + L-lysinium(1+) + L-threonine zwitterion + L-isoleucine zwitterion + L-leucine zwitterion + L-valine zwitterion + L-argininium(1+) + L-asparagine zwitterion + glutamate(1-) + L-glutamine zwitterion + L-proline + L-histidine zwitterion + L-alanine zwitterion + L-serine + L-cysteine zwitterion + L-methionine zwitterion + L-phenylalanine + L-tryptophan zwitterion + AMP + GMP(3-) + CMP + UMP(2-) + dAMP + dGMP(2-) + dCMP(2-) + dTMP + glycogen + ATP => ADP + phosphate + biomass